Organism: Tatumella ptyseos
Category: Metabolite Pathway / Metabolic
Propagated by homology from SMP0653278

## Description
The metabolism of 1-Acyl-sn-glycero-3-phosphoethanolamine compounds represents a tightly coordinated sequence of biosynthetic and degradative processes that connect lipid metabolism with central carbon pathways such as glycolysis. The pathway typically begins with the formation of glycerol 3-phosphate, generated through the NADPH-dependent reduction of dihydroxyacetone phosphate (DHAP) by glycerol-3-phosphate dehydrogenase, linking the lipid pathway to glycolytic intermediates. This glycerol 3-phosphate then serves as a foundational scaffold for phospholipid biosynthesis. In the first acylation step, glycerol-3-phosphate acyltransferase transfers an acyl group from a corresponding acyl-CoA (such as lauroyl-, myristoyl-, or palmitoyl-CoA) to the sn-1 position, producing a lysophosphatidic acid (LysoPA) species. A second acyl chain, typically unsaturated, is added at the sn-2 position by 1-acylglycerol-3-phosphate O-acyltransferase, forming a fully acylated phosphatidic acid (PA). This PA is then activated by CDP-diglyceride synthetase using cytidine triphosphate (CTP) to yield CDP-diacylglycerol (CDP-DG), a key intermediate in the biosynthesis of phospholipids. Through the action of phosphatidylserine synthase, L-serine is incorporated to form phosphatidylserine (PS), which is subsequently decarboxylated by phosphatidylserine decarboxylase to produce phosphatidylethanolamine (PE). This PE can then undergo N-acylation of its ethanolamine headgroup, catalyzed by phospholipase A1, which transfers an additional acyl group (often saturated) from an acyl-CoA to form 1-Acyl-sn-glycero-3-phosphoethanolamine (N-acyl-PE). At this point, the N-acyl-PE molecule may function as a membrane-associated signaling or structural lipid. However, it can also be routed back into central metabolism. Glycerophosphoryl diester phosphodiesterase hydrolyzes the compound to yield 1-acyl-sn-glycerol 3-phosphate, ethanolamine, and a proton. The liberated ethanolamine is further catabolized by ethanolamine ammonia-lyase, which converts it into acetaldehyde and ammonia. Acetaldehyde is then oxidized by acetaldehyde dehydrogenase in the presence of NAD⁺ and Coenzyme A to form acetyl-CoA, a core metabolic intermediate that feeds directly into the TCA cycle or glycolysis via the acetyl-CoA.

Pathway: 1-Acyl-sn-glycero-3-phosphoethanolamine (N-C14:0) metabolism (SMP0698353)